AGORA2 Escherichia coli KTE190: Pentose and glucuronate interconversions
Organism: Escherichia coli KTE190
31 reactions and 52 genes.

1. 2-dehydro-3-deoxy-D-pentonate aldolase (2DDPENGAL)
   2-Dehydro-3-deoxy-L-pentonate ⇌ glycolaldehyde + Pyruvate  (cytosol)
   Genes: WP_001198726.1

2. 2-Dehydro-3-deoxy-D-fuconate glycolaldehyde (DHDOFGA)
   2-Dehydro-3-deoxy-D-fuconate ⇌ (R)-lactaldehyde + Pyruvate  (cytosol)
   Genes: WP_001198726.1

3. lacaldehyde reductase (R-propane-1,2-diol forming) (LCARR), EC 1.1.1.77
   H+ + (R)-lactaldehyde + NADH ⇌ (R)-propane-1,2-diol + NAD+  (cytosol)
   Genes: WP_000013588.1 or A13Q_RS07300
   MetaNetX MNXR30684

4. Lacaldehyde reductase (R-propane-1,2-diol forming), NADPH (LCARRy), EC 1.1.1.21
   H+ + (R)-lactaldehyde + NADPH ⇌ (R)-propane-1,2-diol + NADP+  (cytosol)
   Genes: A13Q_RS11240
   MetaNetX MNXR15079

5. arabinose-5-phosphate isomerase (A5PISO), EC 5.3.1.13
   D-ribulose 5-phosphate(2-) ⇌ D-Arabinose 5-phosphate  (cytosol)
   Genes: A13Q_RS04995 or A13Q_RS07090
   MetaNetX MNXR300

6. ATP:D-arabinose 5-phosphotransferase (ARABDPT)
   D-Arabinose + ATP ⇌ ADP + D-Arabinose 5-phosphate + H+  (cytosol)
   Genes: A13Q_RS02410
   MetaNetX MNXR8073

7. altronate hydrolase (ALTRH), EC 4.2.1.7
   D-Altronate → 2-Dehydro-3-deoxy-D-gluconate + H2O  (cytosol)
   Genes: WP_001199383.1 or A13Q_RS05505
   MetaNetX MNXR686

8. 2-dehydro-3-deoxygluconokinase (DDGLK), EC 2.7.1.178, 2.7.1.45
   2-Dehydro-3-deoxy-D-gluconate + ATP → 2-Dehydro-3-deoxy-D-gluconate 6-phosphate + ADP + H+  (cytosol)
   Genes: A13Q_RS03330

9. 2-deoxy-D-gluconate 3-dehydrogenase (DGC3D2)
   2-Dehydro-3-deoxy-D-gluconate + NAD+ ⇌ 2,5-Diketo-3-deoxy-D-gluconate + H+ + NADH  (cytosol)
   Genes: WP_000603526.1 or A13Q_RS07095

10. L-arabinose isomerase (ARAI), EC 5.3.1.4
   L-arabinose ⇌ L-Ribulose  (cytosol)
   Genes: (WP_000151722.1 or A13Q_RS20950) or (WP_001170697.1 or A13Q_RS11105 or A13Q_RS11055 or A13Q_RS13180)
   MetaNetX MNXR5440

11. 2-deoxy-D-gluconate 3-dehydrogenase (DOGDH)
   2-Deoxy-D-gluconate + NAD+ ⇌ 3-Dehydro-2-deoxy-D-gluconate + H+ + NADH  (cytosol)
   Genes: WP_000603526.1 or A13Q_RS07095

12. D ribose aldose ketose isomerase (DRIBI)
   D-ribose ⇌ D-ribulose  (cytosol)
   Genes: A13Q_RS14775
   MetaNetX MNXR71594

13. L-Galactono-1,4-lactone:oxygen 3-oxidoreductase (GLACOR)
   L-Galactono-1,4-lactone + O2 ⇌ L-ascorbate + Hydrogen peroxide + H+  (cytosol)
   Genes: WP_000853963.1

14. D-Gluconate:NAD+ 5-oxidoreductase (GLCNOR)
   D-gluconate + NAD+ ⇌ 5-Dehydro-D-gluconate + H+ + NADH  (cytosol)
   Genes: WP_000998695.1

15. D-Galactono-1,4-lactone hydroxyacylhydrolase (GLHAH)
   gamma-D-Galactonolactone + H2O ⇌ D-Galactonate + H+  (cytosol)
   Genes: WP_000635534.1

16. ATP:D-galacturonate 1-phosphotransferase (GLRNTPT)
   ATP + D-Galacturonate ⇌ ADP + D-Galacturonate 1-phosphate  (cytosol)
   Genes: WP_001295424.1

17. glucuronate isomerase (D-glucuronate) (GUI1), EC 5.3.1.12
   D-glucuronate ⇌ D-Fructuronate  (cytosol)
   Genes: A13Q_RS05500 or WP_000187438.1
   MetaNetX MNXR2849

18. Mannonate oxidoreductase (MANAO), EC 1.1.1.57
   D-Mannonate + NAD+ ⇌ D-Fructuronate + H+ + NADH  (cytosol)
   Genes: A13Q_RS13600 or A13Q_RS21630 or WP_000527819.1 or WP_000208176.1 or WP_001091919.1
   MetaNetX MNXR3421

19. glucuronate isomerase (D-galacturonate) (GUI2), EC 5.3.1.12
   D-Galacturonate ⇌ D-Tagaturonate  (cytosol)
   Genes: WP_000187438.1 or A13Q_RS05500
   MetaNetX MNXR84894

20. tagaturonate reductase (TAGURr), EC 1.1.1.58
   D-Altronate + NAD+ ⇌ H+ + NADH + D-Tagaturonate  (cytosol)
   Genes: A13Q_RS13705 or WP_000854634.1
   MetaNetX MNXR4977

21. 3-keto-L-gulonate 6-phosphate decarboxylase (KG6PDC), EC 4.1.1.85
   3-keto-L-gulonate-6-phosphate + H+ → CO2 + L-Xylulose 5-phosphate  (cytosol)
   Genes: A13Q_RS22330
   MetaNetX MNXR3177

22. L-ribulose-5-phosphate 3-epimerase (RB5PE), EC 5.1.3.22, 5.-.-.-
   L-Ribulose 5-phosphate ⇌ L-Xylulose 5-phosphate  (cytosol)
   Genes: 1181736.3.4009_38.peg
   MetaNetX MNXR5347

23. D-mannonate hydrolyase (MNNH), EC 4.2.1.8
   D-Mannonate → 2-Dehydro-3-deoxy-D-gluconate + H2O  (cytosol)
   Genes: WP_000438562.1 or A13Q_RS21635
   MetaNetX MNXR3617

24. ATP:D-ribulose-5-phosphate 1-phosphotransferase (PRKIN), EC 2.7.1.19
   ATP + D-ribulose 5-phosphate(2-) ⇌ ADP + H+ + D-Ribulose 1,5-bisphosphate  (cytosol)
   Genes: WP_001274680.1 or A13Q_RS21300
   MetaNetX MNXR8268

25. L-ribulose-phosphate 4-epimerase (RBP4E), EC 5.1.3.4
   L-Ribulose 5-phosphate ⇌ D-xylulose 5-phosphate(2-)  (cytosol)
   Genes: WP_000888652.1 or A13Q_RS20955 or WP_000893130.1
   MetaNetX MNXR4588

26. Rhamnulokinase (RMK2), EC 2.7.1.5
   ATP + L-xylulose ⇌ ADP + H+ + L-Xylulose 1-phosphate  (cytosol)
   Genes: A13Q_RS01390 or WP_000144068.1
   MetaNetX MNXR73818

27. UDP-glucose 4,6-hydro-lyase (UDP-4-dehydro-6-deoxy-D-glucose-forming) (UDPG46HL)
   UDPglucose ⇌ H2O + UDP-4-dehydro-6-deoxy-D-glucose  (cytosol)
   Genes: A13Q_RS21635 or WP_000438562.1

28. UDPglucoseNAD+ oxidoreductase (UDPGDr), EC 1.1.1.22
   H2O + 2 NAD+ + UDPglucose ⇌ 3 H+ + 2 NADH + UDP-D-glucuronate  (cytosol)
   Genes: WP_000704865.1 or WP_001027828.1 or A13Q_RS06190 or A13Q_RS11130
   MetaNetX MNXR70030

29. xylose isomerase (XYLI1), EC 5.3.1.5
   aldehydo-D-xylose ⇌ D-xylulose  (cytosol)
   Genes: (WP_001149573.1 or A13Q_RS03110) or (WP_000789993.1 or A13Q_RS23155)
   MetaNetX MNXR93714

30. 3-Dehydro-L-gulonate:NAD+ 2-oxidoreductase (3DGUR), EC 1.1.1.130
   3-dehydro-L-gulonate + NADP+ ⇌ (4R,5S)-4,5,6-trihydroxy-2,3-dioxohexanoate + H+ + NADPH  (cytosol)
   Genes: A13Q_RS03060 or A13Q_RS03060
   MetaNetX MNXR5409

31. 2,3 dioxo-L-gulonate reductase (DOGULNR), EC 1.1.1.-
   (4R,5S)-4,5,6-trihydroxy-2,3-dioxohexanoate + H+ + NADH → 3-dehydro-L-gulonate + NAD+  (cytosol)
   Genes: A13Q_RS03060 or A13Q_RS03060
   MetaNetX MNXR1722

Genes: WP_001198726.1, A13Q_RS03060, A13Q_RS04995, A13Q_RS07090, WP_001199383.1, A13Q_RS05505, A13Q_RS02410, WP_000151722.1, A13Q_RS20950, WP_001170697.1, A13Q_RS11105, A13Q_RS11055, A13Q_RS13180, A13Q_RS03330, WP_000603526.1, A13Q_RS07095, A13Q_RS14775, WP_000853963.1, WP_000998695.1, WP_000635534.1, WP_001295424.1, A13Q_RS05500, WP_000187438.1, A13Q_RS22330, WP_000013588.1, A13Q_RS07300, A13Q_RS11240, A13Q_RS13600, A13Q_RS21630, WP_000527819.1, WP_000208176.1, WP_001091919.1, WP_000438562.1, A13Q_RS21635, WP_001274680.1, A13Q_RS21300, 1181736.3.4009_38.peg, WP_000888652.1, A13Q_RS20955, WP_000893130.1, A13Q_RS01390, WP_000144068.1, A13Q_RS13705, WP_000854634.1, WP_000704865.1, WP_001027828.1, A13Q_RS06190, A13Q_RS11130, WP_001149573.1, A13Q_RS03110, WP_000789993.1, A13Q_RS23155